Aromatic Compounds Degradation, Toluene Pathway in an organism or community that the file does not name
Subsystem of SRR9220659.asm1 (Gibbons-Lab/2021_microbiome_course_data), a genome-scale metabolic model of an organism or community that the file does not name. It holds 10 reactions and 1 gene.
The model file names no subsystems; reactions are grouped by the subsystem or pathway that their identifiers have in BiGG, VMH, KEGG or MetaCyc, so a group may be only a fragment of its pathway.

1. Toluene monooxygenase  pWW0, EC 1.14.13.-
   H+ + NADH + O2 + P-methyltoluene => 4-methylbenzyl alcohol + H2O + NAD+  (cytosol)
   KEGG R05288; MetaNetX MNXR103354

2. Benzyl alcohol dehydrogenase, EC 1.1.1.21, 1.1.1.90
   4-methylbenzyl alcohol + NAD+ => P-methylbenzaldehyde + H+ + NADH  (cytosol)
   KEGG R05282; MetaNetX MNXR95030

3. Benzaldehyde dehydrogenase, EC 1.2.1.28, 1.2.1.3, 1.2.1.7
   P-methylbenzaldehyde + H2O + NAD+ => 2 H+ + NADH + P-toluate  (cytosol)
   MetaNetX MNXR95031

4. Benzoate 1 2 dioxygenase, EC 1.14.12.-, 1.14.12.10
   H+ + NADH + O2 + P-toluate => Cis-1,2-Dihydroxy-4-methylcyclohexa-3,5-diene-1-carboxylate + NAD+  (cytosol)
   KEGG R05290; MetaNetX MNXR103333

5. 1 2 dihydrodihydroxybenzoate dehydrogenase, EC 1.3.1.67
   Cis-1,2-Dihydroxy-4-methylcyclohexa-3,5-diene-1-carboxylate + NAD+ => 4-Methylcatechol + CO2 + NADH  (cytosol)
   Rhea 24228, 24229; KEGG R05292; MetaNetX MNXR97355

6. Catechol 2 3 dioxygenase, EC 1.13.11.2
   4-Methylcatechol + O2 => H+ + 2-Hydroxy-5-methyl-cis,cis-muconic semialdehyde  (cytosol)
   KEGG R05295; MetaNetX MNXR95032

7. 2 hydroxymuconic semi aldehyde  p xylene, EC 3.7.1.9
   H2O + 2-Hydroxy-5-methyl-cis,cis-muconic semialdehyde => 2-Hydroxy-cis-hex-2,4-dienoate + Formate + H+  (cytosol)
   KEGG R05865; MetaNetX MNXR138520

8. 2 oxopent 4 enoate hydratase p xylene, EC 4.2.1.132, 4.2.1.80
   2-Hydroxy-cis-hex-2,4-dienoate + H2O => 4-Hydroxy-2-oxohexanoic acid  (cytosol)
   KEGG R05864; MetaNetX MNXR138673

9. 4-hydroxy-2-oxopentanoate aldolase(p-xylene), EC 4.1.2.n4, 4.1.3.39, 4.1.3.43
   4-Hydroxy-2-oxohexanoic acid => Propanal + Pyruvate  (cytosol)
   Genes: k141_87_154
   KEGG R05298; MetaNetX MNXR100680

10. Toluene monooxygenase  pWW0, EC 1.14.13, 1.14.13.
   H+ + NADH + O2 + Toluene => Benzyl alcohol + H2O + NAD+  (cytosol)
   MetaNetX MNXR105230